A KEGG organism pathway
Organism: Halorubrum sp. 2020YC2 (Prokaryotes > Archaea > Methanobacteriota > Halorubrum)
The steps and any description are KEGG's general ones. This genome's genes are matched to them by orthology.

## Reaction sequence 1
(1) 5-(2-Hydroxyethyl)-4-methylthiazole => 4-Methyl-5-(2-phosphooxyethyl)thiazole. ATP + 5-(2-Hydroxyethyl)-4-methylthiazole <=> ADP + 4-Methyl-5-(2-phosphooxyethyl)thiazole (R04448, EC 2.7.1.50). Catalysed by hydroxyethylthiazole kinase: thiM (KI388_08000).
(2) New starting compound: 4-Amino-5-hydroxymethyl-2-methylpyrimidine => 4-Amino-2-methyl-5-(phosphooxymethyl)pyrimidine. ATP + 4-Amino-5-hydroxymethyl-2-methylpyrimidine <=> ADP + 4-Amino-2-methyl-5-(phosphooxymethyl)pyrimidine (R03471, EC 2.7.1.49). Catalysed by hydroxymethylpyrimidine kinase / phosphomethylpyrimidine kinase / thiamine-phosphate diphosphorylase: thiD (KI388_14085).
(3) 4-Amino-2-methyl-5-(phosphooxymethyl)pyrimidine => 4-Amino-5-hydroxymethyl-2-methylpyrimidine diphosphate. ATP + 4-Amino-2-methyl-5-(phosphooxymethyl)pyrimidine <=> ADP + 4-Amino-5-hydroxymethyl-2-methylpyrimidine diphosphate (R04509, EC 2.7.4.7). Catalysed by hydroxymethylpyrimidine kinase / phosphomethylpyrimidine kinase / thiamine-phosphate diphosphorylase: thiD.
(4) 4-Amino-5-hydroxymethyl-2-methylpyrimidine diphosphate + 4-Methyl-5-(2-phosphooxyethyl)thiazole => Thiamin monophosphate. 4-Amino-5-hydroxymethyl-2-methylpyrimidine diphosphate + 4-Methyl-5-(2-phosphooxyethyl)thiazole <=> Diphosphate + Thiamin monophosphate (R03223, EC 2.5.1.3). Catalysed by thiamine-phosphate pyrophosphorylase: thiE (KI388_08005); hydroxymethylpyrimidine kinase / phosphomethylpyrimidine kinase / thiamine-phosphate diphosphorylase: thiD.

## Reaction sequence 2 (genes listed for only part of it)
(1) Glycine + NAD+ => ADP-5-ethyl-4-methylthiazole-2-carboxylate. NAD+ + Glycine + Hydrogen sulfide <=> Nicotinamide + ADP-5-ethyl-4-methylthiazole-2-carboxylate + 3 H2O (R12026, EC 2.4.2.59). Catalysed by sulfide-dependent adenosine diphosphate thiazole synthase: KI388_01415.
(2) ADP-5-ethyl-4-methylthiazole-2-carboxylate => 2-(2-Carboxy-4-methylthiazol-5-yl)ethyl phosphate. Reaction R10711. No gene is listed for this step.
(3) New starting compound: Aminoimidazole ribotide => 4-Amino-2-methyl-5-(phosphooxymethyl)pyrimidine. Reaction R03472. No gene is listed for this step.
(4) 4-Amino-2-methyl-5-(phosphooxymethyl)pyrimidine => 4-Amino-5-hydroxymethyl-2-methylpyrimidine diphosphate. Reaction R04509 (thiD), as in step 3 of reaction sequence 1.
(5) 4-Amino-5-hydroxymethyl-2-methylpyrimidine diphosphate + 2-(2-Carboxy-4-methylthiazol-5-yl)ethyl phosphate => Thiamin monophosphate. 4-Amino-5-hydroxymethyl-2-methylpyrimidine diphosphate + 2-(2-Carboxy-4-methylthiazol-5-yl)ethyl phosphate <=> Thiamin monophosphate + Diphosphate + CO2 (R10712, EC 2.5.1.3). Catalysed by thiamine-phosphate pyrophosphorylase: thiE; hydroxymethylpyrimidine kinase / phosphomethylpyrimidine kinase / thiamine-phosphate diphosphorylase: thiD.
(6) Thiamin monophosphate => Thiamin diphosphate. ATP + Thiamin monophosphate <=> ADP + Thiamin diphosphate (R00617, EC 2.7.4.16). Catalysed by thiamine-monophosphate kinase: thiL (KI388_07865).

## Further reactions
* Thiamin diphosphate => Thiamin triphosphate. Thiamin diphosphate + ADP <=> Thiamin triphosphate + AMP (R11319, EC 2.7.4.3). Catalysed by adenylate kinase: KI388_10930, KI388_12225.
* Thiamine => 4-Amino-5-hydroxymethyl-2-methylpyrimidine + 5-(2-Hydroxyethyl)-4-methylthiazole. Thiamine + H2O <=> 4-Amino-5-hydroxymethyl-2-methylpyrimidine + 5-(2-Hydroxyethyl)-4-methylthiazole + H+ (R02133, EC 3.5.99.2). Catalysed by thiaminase (transcriptional activator TenA): tenA (KI388_03575).
* 4-Amino-5-aminomethyl-2-methylpyrimidine => 4-Amino-5-hydroxymethyl-2-methylpyrimidine. 4-Amino-5-aminomethyl-2-methylpyrimidine + H2O <=> 4-Amino-5-hydroxymethyl-2-methylpyrimidine + Ammonia (R09993, EC 3.5.99.2). Catalysed by thiaminase (transcriptional activator TenA): tenA.

This pathway is Thiamine metabolism - Halorubrum sp. 2020YC2.
KEGG pathway hazz00730
Class: Metabolism > Metabolism of cofactors and vitamins

## Modules complete in this genome
* Thiamine salvage pathway, HMP/HET => TMP (M00899)
